One subsystem of iRHx_sap_KO_ppc.smbl (St659/SodalisFBAEvolution), a genome-scale metabolic model of an organism or community that the file does not name: 45 reactions.
The model file names no subsystems; reactions are grouped by the subsystem or pathway that their identifiers have in BiGG, VMH, KEGG or MetaCyc, so a group may be only a fragment of its pathway.

reaction | equation | compartment | EC | gene rule | PMID
D-alanine-D-alanine ligase (reversible) | 2 D-Alanine + ATP C10H12N5O13P3 <-> ADP C10H12N5O10P2 + D-Alanyl-D-alanine + H+ + Phosphate | cytosol | 6.3.2.4 | - | -
UDP-N-acetylmuramoyl-L-alanyl-D-glutamyl-meso-2,6-diaminopimeloyl-D-alanyl-D-alanine synthetase | D-Alanyl-D-alanine + ATP C10H12N5O13P3 + UDP-N-acetylmuramoyl-L-alanyl-D-gamma-glutamyl-meso-2,6-diaminopimelate -> ADP C10H12N5O10P2 + H+ + Phosphate + UDP-N-acetylmuramoyl-L-alanyl-D-glutamyl-meso-2,6-diaminopimeloyl-D-alanyl-D-alanine | cytosol | 6.3.2.10 | - | -
Phospho-N-acetylmuramoyl-pentapeptide-transferase (meso-2,6-diaminopimelate) | Undecaprenyl phosphate + UDP-N-acetylmuramoyl-L-alanyl-D-glutamyl-meso-2,6-diaminopimeloyl-D-alanyl-D-alanine -> Undecaprenyl-diphospho-N-acetylmuramoyl-L-alanyl-D-glutamyl-meso-2,6-diaminopimeloyl-D-alanyl-D-alanine + UMP C9H11N2O9P | cytosol | 2.7.8.13 | - | -
UDP-N-acetylglucosamine-N-acetylmuramyl-(pentapeptide)pyrophosphoryl-undecaprenol N-acetylglucosamine transferase | UDP-N-acetyl-D-glucosamine + Undecaprenyl-diphospho-N-acetylmuramoyl-L-alanyl-D-glutamyl-meso-2,6-diaminopimeloyl-D-alanyl-D-alanine -> H+ + Undecaprenyl-diphospho-N-acetylmuramoyl-(N-acetylglucosamine)-L-ala-D-glu-meso-2,6-diaminopimeloyl-D-ala-D-ala + UDP C9H11N2O12P2 | cytosol | 2.4.1.227 | - | -
Diacylglycerol kinase | 0.02 1,2-Diacylglycerol (E.coli) + ATP C10H12N5O13P3 -> ADP C10H12N5O10P2 + H+ + 0.02 Phosphatidate (E.coli) | cytosol | - | - | -
Glucosamine-1-phosphate N-acetyltransferase | Acetyl-CoA + D-Glucosamine 1-phosphate -> N-Acetyl-D-glucosamine 1-phosphate + CoA + H+ | cytosol | 2.3.1.157, 2.3.1.4 | - | -
UDP-N-acetylglucosamine diphosphorylase | N-Acetyl-D-glucosamine 1-phosphate + H+ + UTP C9H11N2O15P3 -> Diphosphate + UDP-N-acetyl-D-glucosamine | cytosol | 2.7.7.23 | - | -
UDP-N-acetylglucosamine:undecaprenylphosphate N-acetylglucosamine -1-phosphate transferase | UDP-N-acetyl-D-glucosamine + Undecaprenyl phosphate -> UMP C9H11N2O9P + Undecaprenyl diphospho N-acetyl-glucosamine | cytosol | - | - | -
UDP-N-acetyl-D-mannosaminuronic acid transferase | UDP-N-acetyl-D-mannosaminouronate + Undecaprenyl diphospho N-acetyl-glucosamine -> H+ + UDP C9H11N2O12P2 + Undecaprenyl-diphospho-N-acetylglucosamine-N-acetylmannosaminuronate | cytosol | 2.4.1.180 | - | -
DTDP-N-4-acetamido-4,6-dideoxy-D-galactose transferase | DTDP-4-acetamido-4,6-dideoxy-D-galactose + Undecaprenyl-diphospho-N-acetylglucosamine-N-acetylmannosaminuronate -> DTDP C10H13N2O11P2 + H+ + Undecaprenyl-diphospho N-acetylglucosamine-N-acetylmannosaminuronate-N-acetamido-4,6-dideoxy-D-galactose | cytosol | 2.4.1.325 | - | -
UDP-N-acetylglucosamine 2-epimerase | UDP-N-acetyl-D-glucosamine <-> UDP-N-acetyl-D-mannosamine | cytosol | 5.1.3.14 | - | -
UDP-N-acetyl-D-mannosamine oxidoreductase | H2O + 2 NAD+ + UDP-N-acetyl-D-mannosamine -> 3 H+ + 2 NADH + UDP-N-acetyl-D-mannosaminouronate | cytosol | 1.1.1.336 | - | -
UDP-N-acetylglucosamine 1-carboxyvinyltransferase | Phosphoenolpyruvate + UDP-N-acetyl-D-glucosamine -> Phosphate + UDP-N-acetyl-3-O-(1-carboxyvinyl)-D-glucosamine | cytosol | 2.5.1.7 | - | -
UDP-N-acetylenolpyruvoylglucosamine reductase | H+ + NADPH + UDP-N-acetyl-3-O-(1-carboxyvinyl)-D-glucosamine -> NADP+ + UDP-N-acetylmuramate | cytosol | 1.3.1.98 | - | -
UDP-N-acetylmuramoyl-L-alanine synthetase | L-Alanine + ATP C10H12N5O13P3 + UDP-N-acetylmuramate -> ADP C10H12N5O10P2 + H+ + Phosphate + UDP-N-acetylmuramoyl-L-alanine | cytosol | 6.3.2.8 | - | -
UDP-N-acetylmuramoyl-L-alanyl-D-glutamate synthetase | ATP C10H12N5O13P3 + D-Glutamate + UDP-N-acetylmuramoyl-L-alanine -> ADP C10H12N5O10P2 + H+ + Phosphate + UDP-N-acetylmuramoyl-L-alanyl-D-glutamate | cytosol | 6.3.2.9 | - | -
UDP-N-acetylmuramoyl-L-alanyl-D-glutamyl-meso-2,6-diaminopimelate synthetase | Meso-2,6-Diaminoheptanedioate + ATP C10H12N5O13P3 + UDP-N-acetylmuramoyl-L-alanyl-D-glutamate -> ADP C10H12N5O10P2 + H+ + Phosphate + UDP-N-acetylmuramoyl-L-alanyl-D-gamma-glutamyl-meso-2,6-diaminopimelate | cytosol | 6.3.2.13 | - | -
Glucose-1-phosphate thymidylyltransferase | DTTP C10H13N2O14P3 + D-Glucose 1-phosphate + H+ -> DTDPglucose + Diphosphate | cytosol | 2.7.7.24 | - | -
DTDPglucose 4,6-dehydratase | DTDPglucose -> DTDP-4-dehydro-6-deoxy-D-glucose + H2O | cytosol | 4.2.1.46 | - | -
DTDP-4-amino-4,6-dideoxy-D-glucose transaminase | DTDP-4-dehydro-6-deoxy-D-glucose + L-Glutamate -> 2-Oxoglutarate + DTDP-4-amino-4,6-dideoxy-D-galactose | cytosol | 2.6.1.59 | - | -
DTDP-4-amino-4,6-dideoxy-D-glucose acetyltransferase | Acetyl-CoA + DTDP-4-amino-4,6-dideoxy-D-galactose -> CoA + DTDP-4-acetamido-4,6-dideoxy-D-galactose + H+ | cytosol | 2.3.1.210 | - | -
UTP-glucose-1-phosphate uridylyltransferase (irreversible) | D-Glucose 1-phosphate + H+ + UTP C9H11N2O15P3 -> Diphosphate + UDPglucose | cytosol | 2.7.7.64, 2.7.7.9 | - | -
Lipopolysaccharide synthesis (Ecoli) | 3 ADP-L-glycero-D-manno-heptose + 3 CMP-3-deoxy-D-manno-octulosonate + KDO(2)-lipid (A) + 2 UDPglucose -> 3 ADP C10H12N5O10P2 + 3 CMP C9H12N3O8P + 10 H+ + Lipopolysaccharide (Ecoli) + 2 UDP C9H11N2O12P2 | cytosol | - | - | -
UDPglucose 6-dehydrogenase | H2O + 2 NAD+ + UDPglucose -> 3 H+ + 2 NADH + UDP-D-glucuronate | cytosol | 1.1.1.22 | - | -
Glutamine-fructose-6-phosphate transaminase | D-Fructose 6-phosphate + L-Glutamine -> D-Glucosamine 6-phosphate + L-Glutamate | cytosol | 2.6.1.16 | - | -
Phosphoglucosamine mutase | D-Glucosamine 1-phosphate <-> D-Glucosamine 6-phosphate | cytosol | 5.4.2.10 | - | -
Glutamate racemase | D-Glutamate <-> L-Glutamate | cytosol | 5.1.1.3 | - | -
Mannose-1-phosphate guanylyltransferase (GDP) | GDP C10H12N5O11P2 + H+ + D-Mannose 1-phosphate -> GDP-D-mannose + Phosphate | cytosol | 2.7.7.22 | - | -
GDP-D-mannose dehydratase | GDP-D-mannose -> GDP-4-dehydro-6-deoxy-D-mannose + H2O | cytosol | 4.2.1.47 | - | -
GDP-4-dehydro-6-deoxy-D-mannose epimerase | GDP-4-dehydro-6-deoxy-D-mannose -> GDP-4-oxo-L-fucose | cytosol | 5 | - | -
GDP-4-oxo-L-fucose reductase | GDP-4-oxo-L-fucose + H+ + NADPH -> GDP-L-fucose + NADP+ | cytosol | 1.1.1.271 | - | -
Myo-inositol 1-phosphatase | H2O + 1D-myo-Inositol 1-phosphate -> Myo-Inositol + Phosphate | cytosol | 3.1.3.25 | - | -
Phospholipase A (phosphatidylglycerol) | H2O + 0.02 Phosphatidylglycerol (Ecoli) -> 0.02 Acyl-glycerophosphoglycerol (E.coli) + H+ + 0.36 Hexadecanoate (n-C16:0) + 0.07 Hexadecenoate (n-C16:1) + 0.5 Octadecenoate (n-C18:1) + 0.02 Tetradecanoate (n-C14:0) + 0.05 Tetradecenoate (n-C14:1) | cytosol | - | - | -
Lysophospholipase L (acyl-glycerophosphoglycerol) | 0.02 Acyl-glycerophosphoglycerol (E.coli) + H2O -> Glycerophosphoglycerol + H+ + 0.36 Hexadecanoate (n-C16:0) + 0.07 Hexadecenoate (n-C16:1) + 0.5 Octadecenoate (n-C18:1) + 0.02 Tetradecanoate (n-C14:0) + 0.05 Tetradecenoate (n-C14:1) | cytosol | - | - | -
Lysophospholipase L (acyl transfer to phosphatidylglycerol) | 0.02 Acyl-glycerophosphoglycerol (E.coli) + 0.02 Phosphatidylglycerol (Ecoli) -> 0.02 Acyl phosphatidylglycerol (E.coli) + Glycerophosphoglycerol | cytosol | - | - | -
Phosphlipase A (phosphatidylethanolamine) | H2O + 0.02 Phosphatidylethanolamine (ecoli) -> 0.02 Acyl-glycerophosphoethanolamine (E.coli) + H+ + 0.36 Hexadecanoate (n-C16:0) + 0.07 Hexadecenoate (n-C16:1) + 0.5 Octadecenoate (n-C18:1) + 0.02 Tetradecanoate (n-C14:0) + 0.05 Tetradecenoate (n-C14:1) | cytosol | - | - | -
Lysophospholipase L (acyl-glycerophosphoethanolamine) | 0.02 Acyl-glycerophosphoethanolamine (E.coli) + H2O -> Sn-Glycero-3-phosphoethanolamine + H+ + 0.36 Hexadecanoate (n-C16:0) + 0.07 Hexadecenoate (n-C16:1) + 0.5 Octadecenoate (n-C18:1) + 0.02 Tetradecanoate (n-C14:0) + 0.05 Tetradecenoate (n-C14:1) | cytosol | - | - | -
Lysophospholipase L (acyl transfer to phosphatidylglycerol) | 0.02 Acyl-glycerophosphoethanolamine (E.coli) + 0.02 Phosphatidylglycerol (Ecoli) -> 0.02 Acyl phosphatidylglycerol (E.coli) + Sn-Glycero-3-phosphoethanolamine | cytosol | - | - | -
Phospholipase A (phosphatidylcholine) | H2O + 0.02 Phosphatidylcholine (E.coli) -> 0.02 Acyl-glycerophosphocholine + H+ + 0.36 Hexadecanoate (n-C16:0) + 0.07 Hexadecenoate (n-C16:1) + 0.5 Octadecenoate (n-C18:1) + 0.02 Tetradecanoate (n-C14:0) + 0.05 Tetradecenoate (n-C14:1) | cytosol | - | - | -
Lysophospholipase L (acyl-glycerophosphocholine) | 0.02 Acyl-glycerophosphocholine + H2O -> Sn-Glycero-3-phosphocholine + H+ + 0.36 Hexadecanoate (n-C16:0) + 0.07 Hexadecenoate (n-C16:1) + 0.5 Octadecenoate (n-C18:1) + 0.02 Tetradecanoate (n-C14:0) + 0.05 Tetradecenoate (n-C14:1) | cytosol | - | - | -
Lysophospholipase L (acyl transfer to phosphatidylglycerol) | 0.02 Acyl-glycerophosphocholine + 0.02 Phosphatidylglycerol (Ecoli) -> 0.02 Acyl phosphatidylglycerol (E.coli) + Sn-Glycero-3-phosphocholine | cytosol | - | - | -
Trans-2-decenoyl-ACP isomerase | Trans-Dec-2-enoyl-[acyl-carrier protein] <-> Cis-dec-3-enoyl-[acyl-carrier protein] (n-C10:1) | cytosol | - | - | -
DTDP-4-dehydrorhamnose reductase | DTDP-4-dehydro-6-deoxy-L-mannose + H+ + NADPH -> DTDP-L-rhamnose + NADP+ | cytosol | 1.1.1.133 | - | -
Undecaprenyl-diphosphatase | H2O + Undecaprenyl diphosphate -> H+ + Phosphate + Undecaprenyl phosphate | cytosol | - | - | -
Undecaprenyl-diphosphatase (periplasm) | H2O + Undecaprenyl diphosphate -> H+ + Phosphate + Undecaprenyl phosphate | periplasm | - | - | -

Subsystem: Cell Envelope Biosynthesis